Methionine Metabolism in Neisseria shayeganii 871
Subsystem of EMBL GEMs Neisseria shayeganii 871, a genome-scale metabolic model of Neisseria shayeganii 871. It holds 22 reactions and 10 genes.
The model file names no subsystems; reactions are grouped by the subsystem or pathway that their identifiers have in BiGG, VMH, KEGG or MetaCyc, so a group may be only a fragment of its pathway.

reaction | equation | compartment | EC | gene rule | PMID
HSERTA: Homoserine O trans acetylase | Acetyl-CoA + L-Homoserine ⇌ CoA + O Acetyl L homoserine | cytosol | 2.3.1.31 | WP_009118615.1 and WP_009118616.1 | -
AHSERL2: O acetylhomoserine  thiol  lyase | Hydrogen sulfide + O Acetyl L homoserine → Acetate + H+ + L-Homocysteine | cytosol | 2.5.1.49 | WP_009119375.1 or WP_040659963.1 | -
METS: Methionine synthase | 5-Methyltetrahydrofolate + L-Homocysteine → H+ + L-Methionine + 5,6,7,8-Tetrahydrofolate | cytosol | 2.1.1.13 | WP_009119224.1 | -
METAT: Methionine adenosyltransferase | ATP + H2O + L-Methionine → S-Adenosyl-L-methionine + Phosphate + Diphosphate | cytosol | 2.5.1.6 | WP_040660846.1 | -
CYTOM: Cytosine 5 methyltransferase | S-Adenosyl-L-methionine + Cytosine ⇌ S-Adenosyl-L-homocysteine + H+ + 5-Methylcytosine | cytosol | 2.1.1.37 | - | -
AHCYSNS: S-adenosylhomocysteine nucleosidase | S-Adenosyl-L-homocysteine + H2O → Adenine + S-Ribosyl-L-homocysteine | cytosol | 3.2.2.9 | WP_040660383.1 | -
RHCCE: S-ribosylhomocysteine cleavage enzyme | S-Ribosyl-L-homocysteine → 4,5-dihydroxy-2,3-pentanedione + L-Homocysteine | cytosol | 4.4.1.21 | WP_009119570.1 | -
DHPTDCs2: 4,5-dihydroxy-2,3-pentanedione cyclization (spontaneous) | 4,5-dihydroxy-2,3-pentanedione → (2R,4S)-2-methyl-2,4-dihydroxydihydrofuran-3-one | cytosol | - | none (spontaneous) | -
MTHTHFSs: (2R,4S)-2-methyl-2,3,3,4-tetrahydroxytetrahydrofuran synthesis (spontaneous) | H2O + (2R,4S)-2-methyl-2,4-dihydroxydihydrofuran-3-one → (2R,4S)-2-methyl-2,3,3,4-tetrahydroxytetrahydrofuran | cytosol | - | none (spontaneous) | -
METS_1: METS | 5-Methyltetrahydrofolate + L-Homocysteine → L-Methionine + 5,6,7,8-Tetrahydrofolate | cytosol | 2.1.1.13 | WP_009119224.1 | -
METGL: Methionine g lyase | H2O + L-Methionine → 2-Oxobutanoate + Ammonium + Methanethiol | cytosol | 4.4.1.11 | WP_009119375.1 | -
METOX1s: Methionine oxidation (spontaneous) | Hydrogen peroxide + L-Methionine → H2O + L-Methionine Sulfoxide | cytosol | - | none (spontaneous) | -
METSOXR1: L-methionine-S-oxide reductase | L-Methionine Sulfoxide + Reduced thioredoxin → H2O + L-Methionine + Oxidized thioredoxin | cytosol | 1.8.4.14 | WP_009117785.1 | -
METOX2s: Methionine oxidation 2 (spontaneous) | Hydrogen peroxide + L-Methionine → H2O + L-methionine-R-sulfoxide | cytosol | - | none (spontaneous) | -
METSOXR2: L-methionine-R-sulfoxide reductase | L-methionine-R-sulfoxide + Reduced thioredoxin → H2O + L-Methionine + Oxidized thioredoxin | cytosol | 1.8.4.14 | WP_009117785.1 | -
METB1: Metb1 | L-Cysteine + O Acetyl L homoserine → Acetate + L-Cystathionine + H+ | cytosol | 2.5.1.48 | WP_009119375.1 | -
CYSTGL: Cystathionine g lyase | L-Cystathionine + H2O → 2-Oxobutanoate + L-Cysteine + Ammonium | cytosol | 4.4.1.1 | WP_009119375.1 | -
SHSL1: O-succinylhomoserine lyase (L-cysteine) | L-Cysteine + O-Succinyl-L-homoserine → L-Cystathionine + H+ + Succinate | cytosol | 2.5.1.48 | WP_009119375.1 or (WP_009118077.1 and WP_009119375.1) | -
CYSTL: Cystathionine b-lyase | L-Cystathionine + H2O → L-Homocysteine + Ammonium + Pyruvate | cytosol | 4.4.1.8 | WP_009119375.1 | -
HSST: Homoserine O-succinyltransferase | L-Homoserine + Succinyl-CoA → CoA + O-Succinyl-L-homoserine | cytosol | 2.3.1.46 | - | -
SHSL2r: O-succinylhomoserine lyase (H2S) | Hydrogen sulfide + O-Succinyl-L-homoserine → H+ + L-Homocysteine + Succinate | cytosol | 2.5.1.48 | WP_009119375.1 | -
SHSL4r: O succinylhomoserine lyase  elimination   reversible | H2O + O-Succinyl-L-homoserine → 2-Oxobutanoate + H+ + Ammonium + Succinate | cytosol | 4.2.99.9 | WP_009119375.1 or (WP_009118077.1 and WP_009119375.1) | -